Pathway: Sulfur cycle - Rhodanobacter thiooxydans
KEGG pathway rth01320
Organism: Rhodanobacter thiooxydans (Prokaryotes > Bacteria > other Gammaproteobacteria > Rhodanobacter)
Derived from the reference map by orthology, which does not show that the pathway is active here.
Class: Pathway map

[Assimilatory sulfate reduction, sulfate => H2S (module M00176, complete in this genome)]
(1) Sulfate => Adenylyl sulfate. ATP + Sulfate <=> Diphosphate + Adenylyl sulfate (R00529, EC 2.7.7.4). Catalysed by bifunctional enzyme CysN/CysC: cysC (LRK53_04490); sulfate adenylyltransferase subunit 2: cysD (LRK53_04485).
(2) Adenylyl sulfate => 3'-Phosphoadenylyl sulfate. ATP + Adenylyl sulfate <=> ADP + 3'-Phosphoadenylyl sulfate (R00509, EC 2.7.1.25). Catalysed by bifunctional enzyme CysN/CysC: cysC.
(3) 3'-Phosphoadenylyl sulfate => Sulfite. Thioredoxin + 3'-Phosphoadenylyl sulfate <=> Thioredoxin disulfide + Sulfite + Adenosine 3',5'-bisphosphate (R02021, EC 1.8.4.8). Catalysed by phosphoadenosine phosphosulfate reductase: LRK53_09190.
(4) Sulfite => Hydrogen sulfide. Hydrogen sulfide + 3 NADP+ + 3 H2O <=> Sulfite + 3 NADPH + 3 H+ (R00858, EC 1.8.1.2). Catalysed by sulfite reductase (NADPH) flavoprotein alpha-component: LRK53_07050, LRK53_09180; sulfite reductase (NADPH) hemoprotein beta-component: cysI (LRK53_09185).

[Further reactions]
  Hydrogen sulfide => L-Cysteine. O-Acetyl-L-serine + Hydrogen sulfide <=> L-Cysteine + Acetate (R00897, EC 2.5.1.47). Catalysed by cysteine synthase: LRK53_04690, cysK (LRK53_09205), LRK53_12330, LRK53_14550.

[Modules complete in this genome]
  Assimilatory sulfate reduction, sulfate => H2S (M00176)
